Terpenoid backbone biosynthesis in Campylobacter jejuni subsp jejuni 55037
Subsystem of AGORA2 Campylobacter jejuni subsp jejuni 55037, a genome-scale metabolic model of Campylobacter jejuni subsp jejuni 55037, version 2.01. It holds 15 reactions and 10 genes.

- Glyceraldehyde 3-phosphate + H+ + Pyruvate => CO2 + 1-deoxy-D-xylulose 5-phosphate in the cytosol. 1-deoxy-D-xylulose 5-phosphate synthase (EC 4.1.3.37), encoded by 889218.3.231.peg.
- 1-deoxy-D-xylulose 5-phosphate + H+ + NADPH <=> 2-C-methyl-D-erythritol 4-phosphate + NADP+ in the cytosol. 1-deoxy-D-xylulose reductoisomerase, reversible (EC 1.1.1.267), encoded by CJE12_RS03985 or WP_002877329.1.
- 2-C-methyl-D-erythritol 4-phosphate + CTP + H+ => 4-(cytidine 5-diphospho)-2-C-methyl-D-erythritol + Diphosphate in the cytosol. 2-C-methyl-D-erythritol 4-phosphate cytidylyltransferase (EC 2.7.7.60), encoded by CJE12_RS01815.
- 4-(cytidine 5-diphospho)-2-C-methyl-D-erythritol + ATP => 2-phospho-4-(cytidine 5-diphospho)-2-C-methyl-D-erythritol + ADP + H+ in the cytosol. 4-(cytidine 5-diphospho)-2-C-methyl-D-erythritol kinase (EC 2.7.1.148), encoded by CJE12_RS01910.
- 2-phospho-4-(cytidine 5-diphospho)-2-C-methyl-D-erythritol => 2-C-methyl-D-erythritol 2,4-cyclodiphosphate + CMP in the cytosol. 2-C-methyl-D-erythritol 2,4-cyclodiphosphate synthase (EC 4.6.1.12), encoded by CJE12_RS01815.
- 2-C-methyl-D-erythritol 2,4-cyclodiphosphate + NADH => 1-hydroxy-2-methyl-2-(E)-butenyl 4-diphosphate + H2O + NAD+ in the cytosol. 2C-methyl-D-erythritol 2,4 cyclodiphosphate dehydratase (EC 1.17.7.1), encoded by CJE12_RS06355.
- 1-hydroxy-2-methyl-2-(E)-butenyl 4-diphosphate + H+ + NADH => Dimethylallyl diphosphate + H2O + NAD+ in the cytosol. 1-hydroxy-2-methyl-2-(E)-butenyl 4-diphosphate reductase (dmpp) (EC 1.17.1.2), encoded by CJE12_RS03835 or WP_002857098.1.
- 1-hydroxy-2-methyl-2-(E)-butenyl 4-diphosphate + H+ + NADPH <=> Dimethylallyl diphosphate + H2O + NADP+ in the cytosol. 4-hydroxy-3-methylbut-2-enyl diphosphate reductase (NADP), reversible (EC 1.17.1.2), encoded by WP_002857098.1 or CJE12_RS03835.
- Dimethylallyl diphosphate + Leachianone G <=> Diphosphate + Sophoraflavanone G in the cytosol. dimethylallyl-diphosphate:leachianone-G 2-dimethylallyltransferase, encoded by CJE12_RS00895.
- 1-hydroxy-2-methyl-2-(E)-butenyl 4-diphosphate + H+ + NADH => H2O + Isopentenyl diphosphate + NAD+ in the cytosol. 1-hydroxy-2-methyl-2-(E)-butenyl 4-diphosphate reductase (ipdp) (EC 1.17.1.2), encoded by WP_002857098.1 or CJE12_RS03835.
- all-trans-Heptaprenyl diphosphate + Isopentenyl diphosphate => all-trans-Octaprenyl diphosphate + Diphosphate in the cytosol. all-trans-Heptaprenyltransferase (EC 2.5.1.90), no gene assigned.
- all-trans-Hexaprenyl diphosphate + Isopentenyl diphosphate => all-trans-Heptaprenyl diphosphate + Diphosphate in the cytosol. trans-hexaprenyltranstransferase (EC 2.5.1.30), no gene assigned.
- Farnesyl diphosphate + 3 Isopentenyl diphosphate => all-trans-Hexaprenyl diphosphate + 3 Diphosphate in the cytosol. Hexaprenyl-pyrophosphate-synthase (EC 2.5.1.83), no gene assigned.
- 1-hydroxy-2-methyl-2-(E)-butenyl 4-diphosphate + H+ + NADPH => H2O + Isopentenyl diphosphate + NADP+ in the cytosol. isopentenyl-diphosphateNAD(P)+ oxidoreductase (EC 1.17.1.2), encoded by WP_002857098.1 or CJE12_RS03835.
- H2O + O2 + Prenyl-L-cysteine => L-cysteine + Hydrogen peroxide + Prenal in the cytosol. S-prenyl-L-cysteine:oxygen oxidoreductase, encoded by WP_002876697.1.

Genes: CJE12_RS01910, CJE12_RS03835, WP_002857098.1, CJE12_RS03985, WP_002877329.1, 889218.3.231.peg, CJE12_RS00895, CJE12_RS06355, CJE12_RS01815, WP_002876697.1